One subsystem of filtered-Reactions.tbl (DriesClose/Validation-PaRMMoSaHN), a genome-scale metabolic model of an organism or community that the file does not name: 15 reactions and 6 genes.

1. Adenosine:phosphate alpha-D-ribosyltransferase, EC 2.4.2.1
   Phosphate + Adenosine <=> Adenine + Ribose 1-phosphate  (cytosol)
   Genes: MAHDIM_05750

2. AMP:diphosphate phospho-D-ribosyltransferase, EC 2.4.2.7
   PRPP + Adenine => PPi + H+ + AMP  (cytosol)
   Genes: MAHDIM_00525 or MAHDIM_03675 or MAHDIM_08255

3. Deoxyadenosine:orthophosphate ribosyltransferase, EC 2.4.2.1
   Phosphate + Deoxyadenosine <=> Adenine + deoxyribose-1-phosphate  (cytosol)
   Genes: MAHDIM_05750

4. Deoxyguanosine:orthophosphate ribosyltransferase, EC 2.4.2.2, 2.4.2.4
   Phosphate + Deoxyguanosine <=> Guanine + deoxyribose-1-phosphate  (cytosol)
   Genes: MAHDIM_05750 or MAHDIM_07850

5. GMP:diphosphate 5-phospho-alpha-D-ribosyltransferase, EC 2.4.2.7
   PRPP + Guanine => PPi + H+ + GMP  (cytosol)
   Genes: MAHDIM_00525 or MAHDIM_03675 or MAHDIM_06525 or MAHDIM_08255

6. guanosine:phosphate alpha-D-ribosyltransferase, EC 2.4.2.1
   Phosphate + Guanosine <=> Ribose 1-phosphate + Guanine  (cytosol)
   Genes: MAHDIM_05750

7. inosine:phosphate alpha-D-ribosyltransferase, EC 2.4.2.1
   Phosphate + Inosine <=> Ribose 1-phosphate + HYXN  (cytosol)
   Genes: MAHDIM_05750

8. Deoxyinosine:orthophosphate ribosyltransferase, EC 2.4.2.2, 2.4.2.4
   Phosphate + Deoxyinosine <=> HYXN + deoxyribose-1-phosphate  (cytosol)
   Genes: MAHDIM_05750 or MAHDIM_07850

9. deoxyuridine:orthophosphate 2-deoxy-D-ribosyltransferase, EC 2.4.2.2, 2.4.2.4
   Phosphate + Deoxyuridine <=> Uracil + deoxyribose-1-phosphate  (cytosol)
   Genes: MAHDIM_05750 or MAHDIM_07850

10. purine-nucleoside:phosphate ribosyltransferase, EC 2.4.2.1
   Phosphate + Nebularine <=> Ribose 1-phosphate + Purine  (cytosol)
   Genes: MAHDIM_05750

11. N-Ribosylnicotinamide:orthophosphate ribosyltransferase, EC 2.4.2.1
   Phosphate + N-Ribosylnicotinamide => H+ + Ribose 1-phosphate + Nicotinamide  (cytosol)
   Genes: MAHDIM_05750

12. Nicotinate D-ribonucleoside:orthophosphate ribosyltransferase, EC 2.4.2.1
   Phosphate + Nicotinate D-ribonucleoside => H+ + Ribose 1-phosphate + Niacin  (cytosol)
   Genes: MAHDIM_05750

13. Xanthosine:orthophosphate ribosyltransferase, EC 2.4.2.1
   Phosphate + Xanthosine => Ribose 1-phosphate + XAN  (cytosol)
   Genes: MAHDIM_05750

14. 1-(5'-Phosphoribosyl)-5-amino-4-imidazolecarboxamide:pyrophosphate phosphoribosyltransferase, EC 2.4.2.7
   PRPP + 5-Amino-4-imidazolecarboxyamide => PPi + H+ + AICAR  (cytosol)
   Genes: MAHDIM_03675

15. adenine phosphoribosyltransferase, EC 2.4.2.7
   PPi + H+ + AICAR <=> PRPP + C04051  (cytosol)
   Genes: MAHDIM_03675

Genes: MAHDIM_00525, MAHDIM_03675, MAHDIM_08255, MAHDIM_06525, MAHDIM_05750, MAHDIM_07850

Subsystem: adenine and adenosine salvage I